A KEGG organism pathway
Organism: Zea mays (maize) (Eukaryotes > Plants > Monocots > Grass family) (part 2 of 2)
Projected from a reference pathway through KEGG orthologs, so not all of it need apply to this organism.

Reaction sequence 15 (genes listed for only part of it):
Step 3: 3-Ketoglutaryl-[acp] methyl ester => 3-Hydroxyglutaryl-[acp] methyl ester. 3-Ketoglutaryl-[acp] methyl ester + NADPH + H+ <=> 3-Hydroxyglutaryl-[acp] methyl ester + NADP+ (R10116, EC 1.1.1.100). Catalysed by 3-oxoacyl-[acyl-carrier protein] reductase: 100273168, 100274506, 100277126, 100284513, 100285342, 100285462, 103631989, 103646607.
Step 4: 3-Hydroxyglutaryl-[acp] methyl ester => Enoylglutaryl-[acp] methyl ester. 3-Hydroxyglutaryl-[acp] methyl ester <=> Enoylglutaryl-[acp] methyl ester + H2O (R10117, EC 4.2.1.59). Catalysed by 3-hydroxyacyl-[acyl-carrier-protein] dehydratase: 100273566, 100283232.
Step 5: Enoylglutaryl-[acp] methyl ester => Glutaryl-[acp] methyl ester. Enoylglutaryl-[acp] methyl ester + NADPH + H+ <=> Glutaryl-[acp] methyl ester + NADP+ (R10118, EC 1.3.1.10). Catalysed by enoyl-[acyl-carrier protein] reductase I: 100192829, 100193519.
Step 6: Glutaryl-[acp] methyl ester => 3-Ketopimeloyl-[acp] methyl ester. Glutaryl-[acp] methyl ester + Malonyl-[acyl-carrier protein] <=> 3-Ketopimeloyl-[acp] methyl ester + CO2 + Acyl-carrier protein (R10119, EC 2.3.1.179). Catalysed by 3-oxoacyl-[acyl-carrier-protein] synthase II: 100193451, 100274137, 100279707, 100279917, 100280304, 100383498.
Step 7: 3-Ketopimeloyl-[acp] methyl ester => 3-Hydroxypimeloyl-[acp] methyl ester. 3-Ketopimeloyl-[acp] methyl ester + NADPH + H+ <=> 3-Hydroxypimeloyl-[acp] methyl ester + NADP+ (R10120, EC 1.1.1.100). Catalysed by 3-oxoacyl-[acyl-carrier protein] reductase: 100273168, 100274506, 100277126, 100284513, 100285342, 100285462, 103631989, 103646607.
Step 8: 3-Hydroxypimeloyl-[acp] methyl ester => Enoylpimeloyl-[acp] methyl ester. 3-Hydroxypimeloyl-[acp] methyl ester <=> Enoylpimeloyl-[acp] methyl ester + H2O (R10121, EC 4.2.1.59). Catalysed by 3-hydroxyacyl-[acyl-carrier-protein] dehydratase: 100273566, 100283232.
Step 9: Enoylpimeloyl-[acp] methyl ester => Pimeloyl-[acyl-carrier protein] methyl ester. Enoylpimeloyl-[acp] methyl ester + NADPH + H+ <=> Pimeloyl-[acyl-carrier protein] methyl ester + NADP+ (R10122, EC 1.3.1.10). Catalysed by enoyl-[acyl-carrier protein] reductase I: 100192829, 100193519.
Step 10: Pimeloyl-[acyl-carrier protein] methyl ester => Pimeloyl-[acyl-carrier protein]. Reaction R09725. No gene is listed for this step.

Reaction sequence 16 (genes listed for only part of it):
Step 1: L-Glutamyl-tRNA(Glu) => (S)-4-Amino-5-oxopentanoate. Reaction R04109 (100191548, 100193466, 103626130), as in step 2 of reaction sequence 1.
Step 2: (S)-4-Amino-5-oxopentanoate => 5-Aminolevulinate. Reaction R02272 (100193482), as in step 3 of reaction sequence 1.
Step 3: 5-Aminolevulinate => Porphobilinogen. Reaction R00036 (100284052), as in step 4 of reaction sequence 1.
Step 4: Porphobilinogen => Hydroxymethylbilane. Reaction R00084 (100191140, 100284619), as in step 5 of reaction sequence 1.
Step 5: Hydroxymethylbilane => Uroporphyrinogen III. Reaction R03165 (100192907), as in step 6 of reaction sequence 1.
Step 6: Uroporphyrinogen III => Coproporphyrinogen III. Reaction R03197 (100192850, 100383208, 118473148, 118473149, 118473150, 542606), as in step 7 of reaction sequence 1.
Step 7: Coproporphyrinogen III => Coproporphyrin III. Coproporphyrinogen III + 3 Oxygen <=> Coproporphyrin III + 3 Hydrogen peroxide (R04178, EC 1.3.3.15). Catalysed by protoporphyrinogen/coproporphyrinogen III oxidase: 541866, 542554.
Step 8: Coproporphyrin III => Fe-coproporphyrin III. Fe-coproporphyrin III + 2 H+ <=> Coproporphyrin III + Fe2+ (R11329, EC 4.99.1.9). Catalysed by protoporphyrin/coproporphyrin ferrochelatase: 100191436, 100216845, 100284108.
Step 9: Fe-coproporphyrin III => Heme. Reaction R11522. No gene is listed for this step.

Reaction sequence 17 (genes listed for only part of it):
Step 1: L-Glutamyl-tRNA(Glu) => (S)-4-Amino-5-oxopentanoate. Reaction R04109 (100191548, 100193466, 103626130), as in step 2 of reaction sequence 1.
Step 2: (S)-4-Amino-5-oxopentanoate => 5-Aminolevulinate. Reaction R02272 (100193482), as in step 3 of reaction sequence 1.
Step 3: 5-Aminolevulinate => Porphobilinogen. Reaction R00036 (100284052), as in step 4 of reaction sequence 1.
Step 4: Porphobilinogen => Hydroxymethylbilane. Reaction R00084 (100191140, 100284619), as in step 5 of reaction sequence 1.
Step 5: Hydroxymethylbilane => Uroporphyrinogen III. Reaction R03165 (100192907), as in step 6 of reaction sequence 1.
Step 6: Uroporphyrinogen III => Precorrin 2. 2 S-Adenosyl-L-methionine + Uroporphyrinogen III <=> 2 S-Adenosyl-L-homocysteine + Precorrin 2 (R03194, EC 2.1.1.107). Catalysed by uroporphyrin-III C-methyltransferase: 100217089, 542745.
Step 7: Precorrin 2 => Sirohydrochlorin. Reaction R03947. No gene is listed for this step.
Step 8: Sirohydrochlorin => Siroheme. Siroheme + 2 H+ <=> Fe2+ + Sirohydrochlorin (R02864, EC 4.99.1.4). Catalysed by sirohydrochlorin ferrochelatase: 100193969, 103646014.

Reaction sequence 18 (genes listed for only part of it):
Step 1: Chorismate <=> Isochorismate (R01717, EC 5.4.4.2). Catalysed by menaquinone-specific isochorismate synthase: 100275708.
Step 2: Isochorismate => 2-Succinyl-5-enolpyruvyl-6-hydroxy-3-cyclohexene-1-carboxylate. Reaction R08165. No gene is listed for this step.
Step 3: 2-Succinyl-5-enolpyruvyl-6-hydroxy-3-cyclohexene-1-carboxylate => (1R,6R)-6-Hydroxy-2-succinylcyclohexa-2,4-diene-1-carboxylate. Reaction R08166. No gene is listed for this step.
Step 4: (1R,6R)-6-Hydroxy-2-succinylcyclohexa-2,4-diene-1-carboxylate => 2-Succinylbenzoate. Reaction R04031. No gene is listed for this step.
Step 5: 2-Succinylbenzoate => 2-Succinylbenzoyl-CoA. ATP + 2-Succinylbenzoate + CoA <=> AMP + Diphosphate + 2-Succinylbenzoyl-CoA (R04030, EC 6.2.1.26). Catalysed by o-succinylbenzoate---CoA ligase: 100275595.
Step 6: 2-Succinylbenzoyl-CoA => 1,4-Dihydroxy-2-naphthoyl-CoA. 2-Succinylbenzoyl-CoA <=> 1,4-Dihydroxy-2-naphthoyl-CoA + H2O (R07263, EC 4.1.3.36). Catalysed by naphthoate synthase: 100304279.
Step 7: 1,4-Dihydroxy-2-naphthoyl-CoA => 1,4-Dihydroxy-2-naphthoate. 1,4-Dihydroxy-2-naphthoyl-CoA + H2O <=> 1,4-Dihydroxy-2-naphthoate + CoA (R07262, EC 3.1.2.28). Catalysed by 1,4-dihydroxy-2-naphthoyl-CoA hydrolase: 100191529, 100277871, 100283760, 100383169.
Step 8: 1,4-Dihydroxy-2-naphthoate => 2-Carboxy-1,4-naphthoquinone. Reaction R12254. No gene is listed for this step.
Step 9: 2-Carboxy-1,4-naphthoquinone + Phytyl diphosphate => 2-Phytyl-1,4-naphthoquinone. Phytyl diphosphate + 2-Carboxy-1,4-naphthoquinone <=> 2-Phytyl-1,4-naphthoquinone + Diphosphate + CO2 (R12255, EC 2.5.1.130). Catalysed by 2-carboxy-1,4-naphthoquinone phytyltransferase: 100285808.
Step 10: 2-Phytyl-1,4-naphthoquinone => Demethylphylloquinol. 2-Phytyl-1,4-naphthoquinone + NADPH + H+ <=> Demethylphylloquinol + NADP+ (R11061, EC 1.6.5.12). Catalysed by demethylphylloquinone reductase: 100282489.
Step 11: Demethylphylloquinol => Phylloquinol. Demethylphylloquinol + S-Adenosyl-L-methionine <=> Phylloquinol + S-Adenosyl-L-homocysteine (R04994, EC 2.1.1.329). Catalysed by demethylphylloquinol methyltransferase: 100384459.

Reaction sequence 19 (genes listed for only part of it):
Step 1: 4-Hydroxybenzoate + all-trans-Polyprenyl diphosphate => 4-Hydroxy-3-polyprenylbenzoate. all-trans-Polyprenyl diphosphate + 4-Hydroxybenzoate <=> 4-Hydroxy-3-polyprenylbenzoate + Diphosphate (R05000, EC 2.5.1.39). Catalysed by 4-hydroxybenzoate polyprenyltransferase: 100282174.
Step 2: 4-Hydroxy-3-polyprenylbenzoate => 3,4-Dihydroxy-5-polyprenylbenzoate. 4-Hydroxy-3-polyprenylbenzoate + 2 Reduced [2Fe-2S] ferredoxin + Oxygen + 2 H+ <=> 3,4-Dihydroxy-5-polyprenylbenzoate + 2 Oxidized [2Fe-2S] ferredoxin + H2O (R08770, EC 1.14.15.45). Catalysed by 4-hydroxy-3-polyprenylbenzoate 5-hydroxylase / 2-methoxy-6-polyprenylphenol 4-hydroxylase: 100382613.
Step 3: 3,4-Dihydroxy-5-polyprenylbenzoate => 3-Methoxy-4-hydroxy-5-polyprenylbenzoate. 3,4-Dihydroxy-5-polyprenylbenzoate + S-Adenosyl-L-methionine <=> 3-Methoxy-4-hydroxy-5-polyprenylbenzoate + S-Adenosyl-L-homocysteine (R08771, EC 2.1.1.114). Catalysed by polyprenyldihydroxybenzoate methyltransferase / 3-demethylubiquinol 3-O-methyltransferase: 100272292, 103635598, 109941453, 109941456.
Step 4: 3-Methoxy-4-hydroxy-5-polyprenylbenzoate => 2-Polyprenyl-6-methoxyphenol. 3-Methoxy-4-hydroxy-5-polyprenylbenzoate <=> 2-Polyprenyl-6-methoxyphenol + CO2 (R08772, EC 4.1.1.130). Catalysed by 4-hydroxy-3-methoxy-5-polyprenylbenzoate decarboxylase: 100283077.
Step 5: 2-Polyprenyl-6-methoxyphenol => 2-Methoxy-6-all-trans-polyprenyl-1,4-benzoquinol. 2-Polyprenyl-6-methoxyphenol + 2 Reduced [2Fe-2S] ferredoxin + Oxygen + 2 H+ <=> 2-Methoxy-6-all-trans-polyprenyl-1,4-benzoquinol + 2 Oxidized [2Fe-2S] ferredoxin + H2O (R13426, EC 1.14.15.46). Catalysed by 4-hydroxy-3-polyprenylbenzoate 5-hydroxylase / 2-methoxy-6-polyprenylphenol 4-hydroxylase: 100382613.
Step 6: 2-Methoxy-6-all-trans-polyprenyl-1,4-benzoquinol => 5-Methoxy-2-methyl-3-(all-trans-polyprenyl)benzene-1,4-diol. S-Adenosyl-L-methionine + 2-Methoxy-6-all-trans-polyprenyl-1,4-benzoquinol <=> S-Adenosyl-L-homocysteine + 5-Methoxy-2-methyl-3-(all-trans-polyprenyl)benzene-1,4-diol (R09737, EC 2.1.1.201). Catalysed by 2-methoxy-6-polyprenyl-1,4-benzoquinol methylase: 100383639, 103636258.
Step 7: 5-Methoxy-2-methyl-3-(all-trans-polyprenyl)benzene-1,4-diol => 2-Polyprenyl-3-methyl-6-methoxy-1,4-benzoquinone. Reaction R13456. No gene is listed for this step.
Step 8: 2-Polyprenyl-3-methyl-6-methoxy-1,4-benzoquinone => 2-Polyprenyl-3-methyl-5-hydroxy-6-methoxy-1,4-benzoquinone. Reaction R13408. No gene is listed for this step.
Step 9: 2-Polyprenyl-3-methyl-5-hydroxy-6-methoxy-1,4-benzoquinone => Ubiquinone. 2-Polyprenyl-3-methyl-5-hydroxy-6-methoxy-1,4-benzoquinone + S-Adenosyl-L-methionine <=> Ubiquinone + S-Adenosyl-L-homocysteine (R08781, EC 2.1.1.64). Catalysed by polyprenyldihydroxybenzoate methyltransferase / 3-demethylubiquinol 3-O-methyltransferase: 100272292, 103635598, 109941453, 109941456.

Reaction sequence 20 (genes listed for only part of it):
Step 1: D-Glucose 1-phosphate => UDP-glucose. UTP + D-Glucose 1-phosphate <=> Diphosphate + UDP-glucose (R00289, EC 2.7.7.9). Catalysed by UTP--glucose-1-phosphate uridylyltransferase: 100191463, 100191846, 100382295.
Step 2: UDP-glucose => UDP-glucuronate. UDP-glucose + H2O + 2 NAD+ <=> UDP-glucuronate + 2 NADH + 2 H+ (R00286, EC 1.1.1.22). Catalysed by UDPglucose 6-dehydrogenase: 100279549, 100282847, 100285497.
Step 3: UDP-glucuronate => beta-D-Glucuronoside. Reaction R01383. No gene is listed for this step.
Step 4: beta-D-Glucuronoside => D-Glucuronate. Reaction R01478. No gene is listed for this step.
Step 5: D-Glucuronate => L-Gulonate. L-Gulonate + NADP+ <=> D-Glucuronate + NADPH + H+ (R01481, EC 1.1.1.2). Catalysed by alcohol dehydrogenase (NADP+): 100037812, 100194348, 100279403, 100381673, 100857058, 103625686, 103630432.
Step 6: L-Gulonate => L-Gulono-1,4-lactone. Reaction R02933. No gene is listed for this step.
Step 7: L-Gulono-1,4-lactone => Ascorbate. L-Gulono-1,4-lactone + Oxygen <=> L-xylo-Hexulonolactone + Hydrogen peroxide (R03184, EC 1.1.3.8). Catalysed by L-gulonolactone oxidase: 100286152, 100501771, 103640501, 103653136. Then: Ascorbate <=> L-xylo-Hexulonolactone (R00647). Non-enzymatic. Alternatively: L-Gulono-1,4-lactone + Oxygen <=> Ascorbate + Hydrogen peroxide (R10053, EC 1.1.3.8). Catalysed by L-gulonolactone oxidase: 100286152, 100501771, 103640501, 103653136.

Reaction sequence 21 (genes listed for only part of it):
Step 1: L-Aspartate => Iminoaspartate. L-Aspartate + Oxygen <=> Iminoaspartate + Hydrogen peroxide (R00481, EC 1.4.3.16). Catalysed by L-aspartate oxidase: 100279867.
Step 2: Iminoaspartate => Quinolinate. Quinolinate + 2 H2O + Orthophosphate <=> Iminoaspartate + Glycerone phosphate (R04292, EC 2.5.1.72). Catalysed by quinolinate synthase: 103650090.
Step 3: Quinolinate => Nicotinate D-ribonucleotide. Nicotinate D-ribonucleotide + Diphosphate + CO2 <=> Quinolinate + 5-Phospho-alpha-D-ribose 1-diphosphate (R03348, EC 2.4.2.19). Catalysed by nicotinate-nucleotide pyrophosphorylase (carboxylating): 100382929.
Step 4: Nicotinate D-ribonucleotide => Deamino-NAD+. ATP + Nicotinate D-ribonucleotide <=> Diphosphate + Deamino-NAD+ (R03005, EC 2.7.7.1, 2.7.7.18). Catalysed by nicotinamide mononucleotide adenylyltransferase: 100284011.
Step 5: Deamino-NAD+ => NAD+. Reaction R00189 or R00257. No gene is listed for this step.

Reaction sequence 22 (genes listed for only part of it):
Step 1: L-Valine <=> 3-Methyl-2-oxobutanoic acid. L-Valine + 2-Oxoglutarate <=> 3-Methyl-2-oxobutanoic acid + L-Glutamate (R01214, EC 2.6.1.42). Catalysed by branched-chain amino acid aminotransferase: 100191754, 100192912, 100281255, 100283367.
Step 2: 3-Methyl-2-oxobutanoic acid => 2-Dehydropantoate. 5,10-Methylenetetrahydrofolate + 3-Methyl-2-oxobutanoic acid + H2O <=> Tetrahydrofolate + 2-Dehydropantoate (R01226, EC 2.1.2.11). Catalysed by 3-methyl-2-oxobutanoate hydroxymethyltransferase: 100283732.
Step 3: 2-Dehydropantoate => (R)-Pantoate. Reaction R02472. No gene is listed for this step.
Step 4: New starting compound: L-Aspartate => beta-Alanine. Reaction R00489. No gene is listed for this step.
Step 5: (R)-Pantoate + beta-Alanine => Pantothenate. ATP + (R)-Pantoate + beta-Alanine <=> AMP + Diphosphate + Pantothenate (R02473, EC 6.3.2.1). Catalysed by pantoate--beta-alanine ligase: 100191171.

Reaction sequence 23 (genes listed for only part of it):
Step 1: Tetrahydrofolate => 5,10-Methylenetetrahydrofolate. 5,10-Methylenetetrahydrofolate + Glycine + H2O <=> Tetrahydrofolate + L-Serine (R00945, EC 2.1.2.1). Catalysed by glycine hydroxymethyltransferase: 100191532, 100192461, 100286146, 100381786, 118476174.
Step 2: 5,10-Methylenetetrahydrofolate <=> 5,10-Methenyltetrahydrofolate. Reaction R01220. No gene is listed for this step.
Step 3: 5,10-Methenyltetrahydrofolate <=> 10-Formyltetrahydrofolate. Reaction R01655. No gene is listed for this step.
Step 4: 10-Formyltetrahydrofolate => Tetrahydrofolate. Tetrahydrofolate + Formate + ATP <=> ADP + Orthophosphate + 10-Formyltetrahydrofolate (R00943, EC 6.3.4.3). Catalysed by formate--tetrahydrofolate ligase: 541944.

Further reactions:
- 2-Oxo-3-hydroxy-4-phosphobutanoate <=> O-Phospho-4-hydroxy-L-threonine. O-Phospho-4-hydroxy-L-threonine + 2-Oxoglutarate <=> 2-Oxo-3-hydroxy-4-phosphobutanoate + L-Glutamate (R05085, EC 2.6.1.52). Catalysed by phosphoserine aminotransferase: 100284817.
- Pyridoxine phosphate => Pyridoxal phosphate. Pyridoxine phosphate + Oxygen <=> Hydrogen peroxide + Pyridoxal phosphate (R00278, EC 1.4.3.5). Catalysed by pyridoxamine 5'-phosphate oxidase: 100277985.
- L-Glutamine => Carbamoyl phosphate. 2 ATP + L-Glutamine + HCO3- + H2O <=> 2 ADP + Orthophosphate + L-Glutamate + Carbamoyl phosphate (R00575, EC 6.3.5.5). Catalysed by carbamoyl-phosphate synthase large subunit: 103636016, 103651512; carbamoyl-phosphate synthase small subunit: 100193467, 100273931.
- Carbamoyl phosphate => N-Carbamoyl-L-aspartate. Carbamoyl phosphate + L-Aspartate <=> Orthophosphate + N-Carbamoyl-L-aspartate (R01397, EC 2.1.3.2). Catalysed by aspartate carbamoyltransferase catalytic subunit: 100282373, 100282482.
- N-Carbamoyl-L-aspartate => (S)-Dihydroorotate. (S)-Dihydroorotate + H2O <=> N-Carbamoyl-L-aspartate (R01993, EC 3.5.2.3). Catalysed by dihydroorotase: 100193190.
- (S)-Dihydroorotate => Orotate. (S)-Dihydroorotate + Quinone <=> Orotate + Hydroquinone (R01868, EC 1.3.5.2). Catalysed by dihydroorotate dehydrogenase: 100285695.
- Orotate + 5-Phospho-alpha-D-ribose 1-diphosphate => Orotidine 5'-phosphate. Orotidine 5'-phosphate + Diphosphate <=> Orotate + 5-Phospho-alpha-D-ribose 1-diphosphate (R01870, EC 2.4.2.10). Catalysed by uridine monophosphate synthetase: 100274407, 100382013, 732794.
- Orotidine 5'-phosphate => UMP. Orotidine 5'-phosphate <=> UMP + CO2 (R00965, EC 4.1.1.23). Catalysed by uridine monophosphate synthetase: 100274407, 100382013, 732794.
- 3-Aminopropanal => beta-Alanine. 3-Aminopropanal + NAD+ + H2O <=> beta-Alanine + NADH + H+ (R00904, EC 1.2.1.3). Catalysed by aldehyde dehydrogenase (NAD+): 100280692, 100281700, 100284774, 100285809, 100382449, 542567, 732806.
- 8-Amino-7-(carboxyamino)nonanoate => Dethiobiotin. 8-Amino-7-(carboxyamino)nonanoate + ATP <=> Dethiobiotin + ADP + Orthophosphate (R12934, EC 6.3.3.3). Catalysed by bifunctional dethiobiotin synthetase / spermidine---8-amino-7-oxononanoate transaminase: 100382888.
- D-Ribose 5-phosphate + D-Glyceraldehyde 3-phosphate + L-Glutamine => Pyridoxal phosphate. D-Ribose 5-phosphate + D-Glyceraldehyde 3-phosphate + L-Glutamine <=> Pyridoxal phosphate + L-Glutamate + 3 H2O + Orthophosphate (R10089, EC 4.3.3.6). Catalysed by pyridoxal 5'-phosphate synthase pdxS subunit: 100272732, 100280630; pyridoxal 5'-phosphate synthase pdxT subunit: SMK2 (100280887).
- Chorismate => 4-Amino-4-deoxychorismate. Chorismate + L-Glutamine <=> 4-Amino-4-deoxychorismate + L-Glutamate (R01716, EC 2.6.1.85). Catalysed by para-aminobenzoate synthetase: 103629593.
- 4-Amino-4-deoxychorismate => 4-Aminobenzoate. 4-Amino-4-deoxychorismate <=> 4-Aminobenzoate + Pyruvate (R05553, EC 4.1.3.38). Catalysed by 4-amino-4-deoxychorismate lyase: 100192017, 103626932.
- Phylloquinone => Phylloquinol. Phylloquinone + NADH + H+ <=> Phylloquinol + NAD+ (R03816, EC 1.6.5.2). Catalysed by NAD(P)H dehydrogenase (quinone): 100279567, 100280914, 100283201, 100285365, 100285601, 103630047.
- Heme => Heme O. Heme + H2O + trans,trans-Farnesyl diphosphate <=> Heme O + Diphosphate (R07411, EC 2.5.1.141). Catalysed by heme o synthase: 100193223, 100274057.
- Heme O => Heme A. Heme O + H2O + 2 Acceptor <=> Heme A + 2 Reduced acceptor (R07412, EC 1.17.99.9). Catalysed by heme a synthase: 100192499.
- GTP => 7,8-Dihydroneopterin 3'-triphosphate. GTP + H2O <=> 7,8-Dihydroneopterin 3'-triphosphate + Formate (R00424, EC 3.5.4.16). Catalysed by GTP cyclohydrolase IA: 100193984, 100283069.
- 4-Methyl-5-(2-phosphooxyethyl)thiazole + 4-Amino-5-hydroxymethyl-2-methylpyrimidine diphosphate => Thiamin monophosphate. 4-Amino-5-hydroxymethyl-2-methylpyrimidine diphosphate + 4-Methyl-5-(2-phosphooxyethyl)thiazole <=> Diphosphate + Thiamin monophosphate (R03223, EC 2.5.1.3). Catalysed by hydroxymethylpyrimidine kinase / phosphomethylpyrimidine kinase / thiamine-phosphate diphosphorylase: 732816.
- Menaquinone => Menaquinol. Menaquinone + H+ + NADH <=> Menaquinol + NAD+ (R02964, EC 1.6.5.2). Catalysed by NAD(P)H dehydrogenase (quinone): 100279567, 100280914, 100283201, 100285365, 100285601, 103630047.
- NAD+ => NADP+. ATP + NAD+ <=> ADP + NADP+ (R00104, EC 2.7.1.23). Catalysed by NAD+ kinase: 100193842, 100281602, 100285591, 103646963, 103654587.
- Dihydrofolate <=> Folate. Dihydrofolate + NAD+ <=> Folate + NADH + H+ (R02235, EC 1.5.1.3). Catalysed by dihydrofolate reductase / thymidylate synthase: 100286018, 103644908, 103653497, 541707.
- Folate => Tetrahydrofolate. Tetrahydrofolate + 2 NAD+ <=> Folate + 2 NADH + 2 H+ (R00937, EC 1.5.1.3). Catalysed by dihydrofolate reductase / thymidylate synthase: 100286018, 103644908, 103653497, 541707.
- Tetrahydrofolate <=> THF-L-glutamate. ATP + Tetrahydrofolate + L-Glutamate <=> ADP + Orthophosphate + THF-L-glutamate (R00942, EC 6.3.2.17). Catalysed by folylpolyglutamate synthase: 100194131, 100285702.
- Folate => Tetrahydrofolate. Tetrahydrofolate + 2 NADP+ <=> Folate + 2 NADPH + 2 H+ (R00940, EC 1.5.1.3). Catalysed by dihydrofolate reductase / thymidylate synthase: 100286018, 103644908, 103653497, 541707.
- Dihydrofolate <=> Folate. Dihydrofolate + NADP+ <=> Folate + NADPH + H+ (R02236, EC 1.5.1.3). Catalysed by dihydrofolate reductase / thymidylate synthase: 100286018, 103644908, 103653497, 541707.
- UDP-glucuronate <=> UDP-D-galacturonate (R01385, EC 5.1.3.6). Catalysed by UDP-glucuronate 4-epimerase: 100274751, 100280936, 100284577, 103629864, 103633593, 103637966, 103639352, 103642738, 118474033, 732831.
- 4-Amino-5-hydroxymethyl-2-methylpyrimidine => 4-Amino-2-methyl-5-(phosphooxymethyl)pyrimidine. ATP + 4-Amino-5-hydroxymethyl-2-methylpyrimidine <=> ADP + 4-Amino-2-methyl-5-(phosphooxymethyl)pyrimidine (R03471, EC 2.7.1.49). Catalysed by hydroxymethylpyrimidine kinase / phosphomethylpyrimidine kinase / thiamine-phosphate diphosphorylase: 732816.
- 5-(2-Hydroxyethyl)-4-methylthiazole => 4-Methyl-5-(2-phosphooxyethyl)thiazole. ATP + 5-(2-Hydroxyethyl)-4-methylthiazole <=> ADP + 4-Methyl-5-(2-phosphooxyethyl)thiazole (R04448, EC 2.7.1.50). Catalysed by hydroxyethylthiazole kinase: 103635163.
- Enzyme N6-(dihydrolipoyl)lysine <=> Enzyme N6-(lipoyl)lysine. Enzyme N6-(dihydrolipoyl)lysine + NAD+ <=> Enzyme N6-(lipoyl)lysine + NADH + H+ (R07618, EC 1.8.1.4). Catalysed by dihydrolipoyl dehydrogenase: 100381818, 100383599, 100501719, 103650140.
- Pyridoxal <=> Pyridoxal phosphate. Pyridoxal phosphate + H2O <=> Pyridoxal + Orthophosphate (R00173, EC 3.1.3.74). Catalysed by pyridoxal phosphate phosphatase PHOSPHO2: 100281893, 100502503, 103636051.
- Pyridoxal <=> Pyridoxal phosphate. ATP + Pyridoxal <=> ADP + Pyridoxal phosphate (R00174, EC 2.7.1.35). Catalysed by pyridoxine kinase: 100283562.
- L-Methionine => S-Adenosyl-L-methionine. Orthophosphate + Diphosphate + S-Adenosyl-L-methionine <=> ATP + L-Methionine + H2O (R00177, EC 2.5.1.6). Catalysed by S-adenosylmethionine synthetase: 100191838, 100194360, 100279822, 100282324.
- Nicotinate => Nicotinate D-ribonucleotide. Nicotinate D-ribonucleotide + Diphosphate + ADP + Orthophosphate <=> Nicotinate + 5-Phospho-alpha-D-ribose 1-diphosphate + ATP + H2O + H+ (R01724, EC 6.3.4.21). Catalysed by nicotinate phosphoribosyltransferase: 100274271, 100286133, 103646450.
- Pyridoxine <=> Pyridoxine phosphate. ATP + Pyridoxine <=> ADP + Pyridoxine phosphate (R01909, EC 2.7.1.35). Catalysed by pyridoxine kinase: 100283562.
- Pyridoxine <=> Pyridoxine phosphate. Pyridoxine + Orthophosphate <=> Pyridoxine phosphate + H2O (R01911, EC 3.1.3.74). Catalysed by pyridoxal phosphate phosphatase PHOSPHO2: 100281893, 100502503, 103636051.
- 3-(4-Hydroxyphenyl)pyruvate => Homogentisate. 3-(4-Hydroxyphenyl)pyruvate + Oxygen <=> Homogentisate + CO2 (R02521, EC 1.13.11.27). Catalysed by 4-hydroxyphenylpyruvate dioxygenase: 103633803, 606444.
- L-Cysteine => [Enzyme]-S-sulfanylcysteine. [Enzyme]-cysteine + L-Cysteine <=> [Enzyme]-S-sulfanylcysteine + L-Alanine (R07460, EC 2.8.1.7). Catalysed by cysteine desulfurase: 100282194.
- THF-polyglutamate <=> THF-polyglutamate. ATP + THF-polyglutamate(n) + L-Glutamate <=> ADP + Orthophosphate + THF-polyglutamate(n+1) (R04241, EC 6.3.2.17). Catalysed by folylpolyglutamate synthase: 100194131, 100285702.
- THF-polyglutamate => Tetrahydrofolate. THF-polyglutamate + (n-1) H2O <=> Tetrahydrofolate + (n-1) L-Glutamate (R04242, EC 3.4.19.9). Catalysed by gamma-glutamyl hydrolase: 100274493.

Name of this pathway: Biosynthesis of cofactors - Zea mays (maize)
KEGG pathway zma01240

Modules complete in this genome:
- Tocopherol/tocotorienol biosynthesis, homogentisate + phytyl/geranylgeranyl-PP => tocopherol/tocotorienol (M00112)
- Riboflavin biosynthesis, plants and bacteria, GTP => riboflavin/FMN/FAD (M00125)
- Tetrahydrofolate biosynthesis, GTP => THF (M00126)
- Adenine ribonucleotide biosynthesis, IMP => ADP,ATP (M00049)
- Pyrimidine ribonucleotide biosynthesis, UMP => UDP/UTP,CDP/CTP (M00052)
- Ascorbate biosynthesis, plants, fructose-6P => ascorbate (M00114)
- Glutathione biosynthesis, glutamate => glutathione (M00118)
- Coenzyme A biosynthesis, pantothenate => CoA (M00120)
- Heme biosynthesis, plants and bacteria, glutamate => heme (M00121)
- Biotin biosynthesis, pimeloyl-ACP/CoA => biotin (M00123)
- Lipoic acid biosynthesis, plants and bacteria, octanoyl-ACP => dihydrolipoyl-E2/H (M00881)
- Lipoic acid biosynthesis, eukaryotes, octanoyl-ACP => dihydrolipoyl-H (M00882)
- Molybdenum cofactor biosynthesis, GTP => molybdenum cofactor (M00880)
- Plastoquinone biosynthesis, homogentisate + solanesyl-PP => plastoquinol (M00933)
- Pyridoxal phosphate biosynthesis, R5P + glyceraldehyde-3P + glutamine => pyridoxal-P (M00916)
- Thiamine biosynthesis, plants, AIR (+ NAD+) => TMP/thiamine/TPP (M00897)
